Cardiolipin Biosynthesis CL(18:2(9Z,12Z)/16:1(9Z)/20:4(5Z,8Z,11Z,14Z)/18:2(9Z,12Z)) (SMP0094770, PW095791)

Organism: Rattus norvegicus
Category: Metabolic

Description:
Cardiolipin (CL) is an important component of the inner mitochondrial membrane where it constitutes about 20% of the total lipid composition. It is essential for the optimal function of numerous enzymes that are involved in mitochondrial energy metabolism (Wikipedia). Cardiolipin biosynthesis occurs mainly in the mitochondria, but there also exists an alternative synthesis route for CDP-diacylglycerol that takes place in the endoplasmic reticulum. This second route may supplement this pathway. All membrane-localized enzymes are coloured dark green in the image. First, dihydroxyacetone phosphate (or glycerone phosphate) from glycolysis is used by the cytosolic enzyme glycerol-3-phosphate dehydrogenase [NAD(+)] to synthesize sn-glycerol 3-phosphate. Second, the mitochondrial outer membrane enzyme glycerol-3-phosphate acyltransferase esterifies an acyl-group to the sn-1 position of sn-glycerol 3-phosphate to form 1-acyl-sn-glycerol 3-phosphate (lysophosphatidic acid or LPA). Third, the enzyme 1-acyl-sn-glycerol-3-phosphate acyltransferase converts LPA into phosphatidic acid (PA or 1,2-diacyl-sn-glycerol 3-phosphate) by esterifying an acyl-group to the sn-2 position of the glycerol backbone. PA is then transferred to the inner mitochondrial membrane to continue cardiolipin synthesis. Fourth, magnesium-dependent phosphatidate cytidylyltransferase catalyzes the conversion of PA into CDP-diacylglycerol. Fifth, CDP-diacylglycerol--glycerol-3-phosphate 3-phosphatidyltransferase synthesizes phosphatidylglycerophosphate (PGP). Sixth, phosphatidylglycerophosphatase and protein-tyrosine phosphatase dephosphorylates PGP to form phosphatidylglycerol (PG). Last, cardiolipin synthase catalyzes the synthesis of cardiolipin by transferring a phosphatidyl group from a second CDP-diacylglycerol to PG. It requires a divalent metal cation cofactor.

Proteins:
Phosphatidate cytidylyltransferase (Cds2, G3V8W2); Phosphatidylglycerophosphatase and protein-tyrosine phosphatase 1 (Ptpmt1, G3V7B6); CDP-diacylglycerol--glycerol-3-phosphate 3-phosphatidyltransferase (Pgs1, D4A5W8); Cardiolipin synthase (CMP-forming) (Crls1, Q5U2V5); Glycerol-3-phosphate dehydrogenase [NAD(+)] (Gpd1l, D3ZAP9); Glycerol-3-phosphate acyltransferase 2, mitochondrial (Gpat2, D3ZI76); 1-acylglycerol-3-phosphate O-acyltransferase 1

Metabolites:
CDP-DG(18:2(9Z,12Z)/16:1(9Z)); CDP-DG(20:4(5Z,8Z,11Z,14Z)/18:2(9Z,12Z)); CL(18:2(9Z,12Z)/16:1(9Z)/20:4(5Z,8Z,11Z,14Z)/18:2(9Z,12Z)); Coenzyme A; Cytidine monophosphate; Cytidine triphosphate; Dihydroxyacetone phosphate; Glycerol 3-phosphate; Hydrogen Ion; LPA(18:2(9Z,12Z)/0:0); Linoleoyl-CoA; NAD; NADH; PA(18:2(9Z,12Z)/16:1(9Z)); PG(18:2(9Z,12Z)/16:1(9Z)); PGP(18:2(9Z,12Z)/16:1(9Z)); Palmitoleyl-CoA; Phosphate; Pyrophosphate; Water

Reactions and transport:
1. NADH + Dihydroxyacetone phosphate + Hydrogen Ion => NAD + Glycerol 3-phosphate; catalyst: Glycerol-3-phosphate dehydrogenase [NAD(+)], cytoplasmic (Gpd1l)
2. Linoleoyl-CoA + Glycerol 3-phosphate => Coenzyme A + LPA(18:2(9Z,12Z)/0:0); catalyst: Glycerol-3-phosphate acyltransferase 2, mitochondrial (Gpat2)
3. LPA(18:2(9Z,12Z)/0:0) + Palmitoleyl-CoA => Coenzyme A + PA(18:2(9Z,12Z)/16:1(9Z)); catalyst: 1-acylglycerol-3-phosphate O-acyltransferase 1
4. Transport: PA(18:2(9Z,12Z)/16:1(9Z)) [Mitochondrial Outer Membrane] => PA(18:2(9Z,12Z)/16:1(9Z)) [Mitochondrial Inner Membrane]
5. Cytidine triphosphate + PA(18:2(9Z,12Z)/16:1(9Z)) => CDP-DG(18:2(9Z,12Z)/16:1(9Z)) + Pyrophosphate; catalyst: Phosphatidate cytidylyltransferase (Cds2); EC 2.7.7.41
6. CDP-DG(18:2(9Z,12Z)/16:1(9Z)) + Glycerol 3-phosphate => Cytidine monophosphate + PGP(18:2(9Z,12Z)/16:1(9Z)); catalyst: CDP-diacylglycerol--glycerol-3-phosphate 3-phosphatidyltransferase (Pgs1); EC 2.7.8.5
7. Water + PGP(18:2(9Z,12Z)/16:1(9Z)) => PG(18:2(9Z,12Z)/16:1(9Z)) + Phosphate; catalyst: Phosphatidylglycerophosphatase and protein-tyrosine phosphatase 1 (Ptpmt1)
8. PG(18:2(9Z,12Z)/16:1(9Z)) + CDP-DG(20:4(5Z,8Z,11Z,14Z)/18:2(9Z,12Z)) => Cytidine monophosphate + CL(18:2(9Z,12Z)/16:1(9Z)/20:4(5Z,8Z,11Z,14Z)/18:2(9Z,12Z)); catalyst: Cardiolipin synthase (CMP-forming) (Crls1)

Linked pathways:
Glycolysis via Dihydroxyacetone phosphate